Model Exported from COBRA Toolbox (bnsb-lab-iith/NAViFluX): Biosynthesis of various plant secondary metabolites
Organism: an organism or community that the file does not name
3 reactions and 2 genes.

- H2O + ATP + L-Methionine -> Orthophosphate + Diphosphate + S-Adenosyl-L-methionine in the cytosol. ATP + H2O + L-Methionine => Orthophosphate + Diphosphate + S-Adenosyl-L-methionine, encoded by CNAG_00418.
- NADP+ + 3-Dehydroshikimate <-> NADPH + H+ + 3,5-Dehydroshikimate in the cytosol. 3-Dehydroshikimate + NADP+ <=> 3,5-Dehydroshikimate + NADPH + H+, encoded by CNAG_03701.
- 3,5-Dehydroshikimate <-> Gallate in the cytosol. 3,5-Dehydroshikimate <=> Gallate, no gene assigned.

Genes: CNAG_00418, CNAG_03701